One subsystem of Model Exported from COBRA Toolbox (emilpaulitz/PCM), a genome-scale metabolic model of an organism or community that the file does not name: 7 reactions and 7 genes.

- 10-Formyltetrahydrofolate + 5-amino-1-(5-phospho-D-ribosyl)imidazole-4-carboxamide => 5,6,7,8-Tetrahydrofolate + 5-Formamidoimidazole-4-carboxamide ribotide in the chloroplast. AICAR transformylase (EC 2.1.2.3), encoded by LOC4344931 or lcl_NC_029263.1_prot_XP_015650928.1_809 or lcl_NC_029263.1_prot_XP_015650929.1_810.
- Adenosine 5-triphosphate + Glycine + 5-phospho-beta-D-ribosylaminium => Adenosine 5-diphosphate + Orthophosphate + H+, proton + 5-phosphoribosylglycineamide in the chloroplast. PRAM_GAR lygase (EC 6.3.4.13), encoded by LOC4344854 or LOC4351721.
- 10-Formyltetrahydrofolate + 5-phosphoribosylglycineamide => H+, proton + 5,6,7,8-Tetrahydrofolate + 5-phosphoribosyl-formylglycinamide in the chloroplast. MTHF_nfgar formyltransferase (EC 2.1.2.2), no gene assigned.
- H2O, water + Adenosine 5-triphosphate + Glutamine + 5-phosphoribosyl-formylglycinamide => Adenosine 5-diphosphate + Orthophosphate + Glutamate + H+, proton + 5-phosphoribosyl-N-formyl glycineamidine in the chloroplast. FGAM_L-glutamate amido-ligase (EC 6.3.5.3), no gene assigned.
- Adenosine 5-triphosphate + 5-phosphoribosyl-N-formyl glycineamidine => Adenosine 5-diphosphate + Orthophosphate + H+, proton + 5-Aminoimidazole ribonucleotide in the chloroplast. 2-Formamido-5-phospo-ribosyl acetamide cyclo-ligase (EC 6.3.3.1), encoded by LOC4334671.
- CO2, carbon dioxide + 5-Aminoimidazole ribonucleotide => H+, proton + 5-amino-1-(5-phosphonato-D-ribosyl)imidazolium-4-carboxylate in the chloroplast. PIMCAR carboxy-lyase (EC 4.1.1.21), no gene assigned.
- Adenosine 5-triphosphate + Aspartate + 5-amino-1-(5-phosphonato-D-ribosyl)imidazolium-4-carboxylate => Adenosine 5-diphosphate + Orthophosphate + 2 H+, proton + (2S)-2-[5-amino-1-(5-O-phosphonato-beta-D-ribosyl)imidazole-4-carboxamido]succinate in the chloroplast. SAICAR synthetase (EC 6.3.2.6), encoded by LOC4347318.

Genes: LOC4344931, lcl_NC_029263.1_prot_XP_015650928.1_809, lcl_NC_029263.1_prot_XP_015650929.1_810, LOC4334671, LOC4344854, LOC4351721, LOC4347318

Subsystem: IMP synthesis